1496.2356.PATRIC.KEGGprot.bhi (csbl/cdifficile_diet_interactions): Porphyrin and chlorophyll metabolism
Organism: an organism or community that the file does not name
39 reactions and 46 genes.
The model file names no subsystems; reactions are grouped by the subsystem or pathway that their identifiers have in BiGG, VMH, KEGG or MetaCyc, so a group may be only a fragment of its pathway.
Gene identifiers with a prefix, such as tep:TepRe1_0133, appear to be sequence matches in KEGG and can belong to other species.

reaction | equation | compartment | EC | gene rule | PMID
rxn31826_c: Ferroxidase, Iron Ii:Oxygen Oxidoreductase | O2 + 4 Fe2+ + 4 H+ <=> 4 fe3 + 2 H2O | cytosol | 1.16.3.1 | tep:TepRe1_0133 or saci:Sinac_7157 or hcv:FTV88_2344 or cdc:CD196_2709 | -
rxn03513_c: S-Adenosyl-L-methionine:precorrin-3B C17-methyltransferase | Precorrin 3B + S-Adenosyl-L-methionine <=> Precorrin 4 + S-Adenosyl-homocysteine + 2 H+ | cytosol | 2.1.1.131 | fgo:C4N16_00305 or cdc:CD196_3200 | -
rxn04047_c: precorrin-3B C17-methyltransferase | Cobalt-precorrin 3 + S-Adenosyl-L-methionine <=> Cobalt-precorrin 4 + S-Adenosyl-homocysteine + H+ | cytosol | 2.1.1.131 | fgo:C4N16_00305 or cdc:CD196_3200 | -
rxn03514_c: S-adenosyl-L-methionine:precorrin-4 C11 methyltransferase | S-Adenosyl-L-methionine + Precorrin 4 <=> Precorrin 5 + S-Adenosyl-homocysteine + H+ | cytosol | 2.1.1.133 | cdf:CD630_34260 | -
rxn30072_c: Precorrin-4 C11-Methyltransferase | S-Adenosyl-L-methionine + Cobalt-precorrin 4 <=> Cobalt-precorrin 5 + S-Adenosyl-homocysteine | cytosol | 2.1.1.133 | cdf:CD630_34260 | -
rxn35413_c: Uroporphyrinogen Methyltransferase | 2 S-Adenosyl-L-methionine + UroporphyrinogenIII <=> Precorrin 2 + 2 S-Adenosyl-homocysteine + H+ | cytosol | 2.1.1.107 | cdc:CD196_3196 | -
rxn07587_c: S-Adenosyl-L-Methionine:Cobalt-Precorrin-5B (C1)-Methyltransferase | S-Adenosyl-L-methionine + Cobalt-precorrin 5B <=> S-Adenosyl-homocysteine + H+ + Cobalt-precorrin 6 | cytosol | 2.1.1.195 | fpa:FPR_29210 or fpr:FP2_02770 or cdc:CD196_3205 or pth:PTH_0951 or shi:Shel_21220 | -
rxn04050_c: precorrin-6A reductase | Cobalt-precorrin 6 + NADPH + 2 H+ <=> Cobalt-precorrin 6B + NADP | cytosol | 1.3.1.54 | cdf:CD630_34230 | -
rxn02774_c: S-Adenosyl-L-methionine:uroporphyrin-III C-methyltransferase | NAD + Precorrin 2 <=> NADH + 2 H+ + Sirohydrochlorin | cytosol | 1.3.1.76 | cdc:CD196_3194 | -
rxn37661_c: Anaerobic Cobalt Chelatase | Co2+ + Sirohydrochlorin <=> Cobalt-precorrin 2 + 2 H+ | cytosol | 4.99.1.3 | cdc:CD196_3198 or kal:KALB_1452 | -
rxn28987_c: Sirohydrochlorin Ferrochelatase | Sirohydrochlorin + Fe2+ <=> Siroheme + 2 H+ | cytosol | 4.99.1.4 | cdc:CD196_3194 | -
rxn30256_c: Cobalt-Precorrin5A Hydrolase | H2O + Cobalt-precorrin 5 <=> Cobalt-precorrin 5B + H+ + Acetaldehyde | cytosol | 3.7.1.12 | cdc:CD196_3201 | -
rxn08194_c: Atp:Cob(I)Alamin Co-Beta-Adenosyltransferase | Cbl + ATP <=> Calomide + Triphosphate | cytosol | 2.5.1.17 | cdc:CD196_1794 | -
rxn19322_c: Cobs | alpha-Ribazole + Adenosylcobinamide-GDP <=> H+ + GMP + Calomide | cytosol | 2.7.8.26 | cdc:CD196_3213 | -
rxn38136_c: (S)-4-Amino-5-oxopentanoate 4,5-aminomutase | L-Glutamate1-semialdehyde <=> 5-Aminolevulinate | cytosol | 5.4.3.8 | ncn:BZZ01_15460 | -
rxn28081_c: 5-Aminolevulinate hydro-lyase(adding 5-aminolevulinate and | 2 5-Aminolevulinate => Porphobilinogen + 2 H2O + H+ | cytosol | 4.2.1.24 | cdc:CD196_3195 | -
rxn30743_c: (4-[2-carboxyethyl]-3-[carboxymethyl]pyrrol-2-yl)methyltransferase (hydrolysing) | H2O + 4 Porphobilinogen => 4 NH3 + Hydroxymethylbilane | cytosol | 2.5.1.61, 4.3.1.8 | cdc:CD196_3197 | -
rxn31104_c: Hydroxymethylbilane hydro-lyase(cyclizing) | Hydroxymethylbilane <=> UroporphyrinogenIII + H2O | cytosol | 4.2.1.75 | ial:IALB_0540 or cdc:CD196_3196 | -
rxn27432_c: Uroporphyrinogen Iii Decarboxylase | 4 H+ + UroporphyrinogenIII => 4 CO2 + CoproporphyrinogenIII | cytosol | 4.1.1.37 | cdc:CD196_1655 | -
rxn32318_c: Coproporphyrinogen-Iii:S-Adenosyl-L-Methionine Oxidoreductase(Decarboxylating) | CoproporphyrinogenIII + 2 S-Adenosyl-L-methionine <=> 2 5'-Deoxyadenosine + 2 CO2 + 2 L-Methionine + ProtoporphyrinogenIX | cytosol | 1.3.98.3, 1.3.99.22 | hhl:Halha_1844 or roc:HF520_03170 or dca:Desca_0473 or grl:LPB144_08830 | -
rxn16331_c: protoporphyrinogen IX:menaquinone oxidoreductase | ProtoporphyrinogenIX + 3 mql7 <=> Protoporphyrin + 3 Menaquinol | cytosol | 1.3.5.3 | cdc:CD196_1602 or mhaz:BHR79_08075 | -
rxn38539_c: Magnesium-protoporphyrin IX chelatase | Mg + H2O + ATP + Protoporphyrin <=> Mg-protoporphyrin IX + ADP + Phosphate + 3 H+ | cytosol | 6.6.1.1 | cyb:CYB_0714 | -
rxn35415_c: RXN-10642 | UroporphyrinogenI + 4 H+ => CoproporphyrinogenI + 4 CO2 | cytosol | 4.1.1.37 | cdc:CD196_1655 | -
rxn03492_c: precorrin-6Y:NADP+ oxidoreductase | Precorrin 6B + NADP <=> Precorrin 6A + NADPH + H+ | cytosol | 1.3.1.54 | cdf:CD630_34230 | -
rxn03540_c: adenosylcobyric acid synthase (glutamine-hydrolysing) | Adenosyl cobyrinate diamide + 4 H2O + 4 ATP + 4 L-Glutamine <=> Adenosylcobyric acid + 4 ADP + 4 Phosphate + 4 L-Glutamate + 4 H+ | cytosol | 6.3.5.10 | cdf:CD630_34350 | -
rxn06979_c: Cobyrinate:L-Glutamine Amido-Ligase (Adp-Forming) | Cobyrinate + 2 H2O + 2 ATP + 2 L-Glutamine <=> 2 ADP + 2 Phosphate + 2 L-Glutamate + 2 H+ + Cob(II)yrinate diamide | cytosol | 6.3.5.11 | cdc:CD196_3210 | -
rxn06887_c: rxn06887 | Hydrogenobyrinate + 2 H2O + 2 ATP + 2 L-Glutamine <=> 2 ADP + 2 Phosphate + 2 L-Glutamate + 2 H+ + Hydrogenobyrinate diamide | cytosol | 6.3.5.9 | cdc:CD196_3210 | -
rxn10476_c: Hydrogenobyrinic-Acid-A,C-Diamide:Cobalt Cobalt-Ligase (Adp-Forming) | Hydrogenobyrinate diamide + H2O + ATP + Co2+ <=> Cob(II)yrinate diamide + ADP + Phosphate + 5 H+ | cytosol | 6.6.1.2 | ruk:A4V00_03225 | -
rxn24142_c: Adenosylcobinamide-Phosphate Synthase | (R)-1-Aminopropan-2-yl phosphate + Adenosylcobyric acid + ATP <=> Adenosyl cobinamide phosphate + ADP + Phosphate + H+ | cytosol | 6.3.1.10 | thv:ADU37_CDS17790 or cdc:CD196_3209 | -
rxn04413_c: rxn04413 | GTP + Adenosyl cobinamide <=> GDP + H+ + Adenosyl cobinamide phosphate | cytosol | 2.7.1.156 | cdf:CD630_34380 | -
rxn03537_c: Adenosyl cobinamide phosphate guanyltransferase | GTP + Adenosyl cobinamide phosphate <=> Adenosylcobinamide-GDP + PPi | cytosol | 2.7.7.62 | cdf:CD630_34380 or nid:NPIRD3C_0475 | -
rxn03536_c: Adenosyl cobinamide kinase | Adenosyl cobinamide + ATP <=> Adenosyl cobinamide phosphate + ADP + H+ | cytosol | 2.7.1.156 | cdf:CD630_34380 | -
rxn05054_c: adenosylcobyric acid:(R)-1-aminopropan-2-ol ligase (ADP-forming) | 1-Aminopropan-2-ol + ATP + Adenosylcobyric acid <=> Adenosyl cobinamide + ADP + Phosphate + H+ | cytosol | 6.3.1.10 | thv:ADU37_CDS17790 or cdc:CD196_3209 | -
rxn38087_c: CobT | Dimethylbenzimidazole + Nicotinate ribonucleotide <=> H+ + Niacin + alpha-Ribazole 5'-phosphate | cytosol | 2.4.2.21 | cdf:CD630_34390 | -
rxn03150_c: alpha-ribazole 5-phosphate phosphatase | alpha-Ribazole 5'-phosphate + H2O => alpha-Ribazole + Phosphate | cytosol | 3.1.3.73 | cdc:CD196_3212 or thep:DYI95_010310 | -
rxn10609_c: threonine-phosphate synthase | ATP + L-Threonine <=> ADP + H+ + L-Threonine phosphate | cytosol | 2.7.1.-, 2.7.1.177 | cdc:CD196_3207 | -
rxn04385_c: L-threonine-O-3-phosphate carboxy-lyase | L-Threonine phosphate + H+ => CO2 + (R)-1-Aminopropan-2-yl phosphate | cytosol | 4.1.1.81 | cdc:CD196_2533 or cdc:CD196_3208 | -
rxn04052_c: precorrin-8X methylmutase | Cobalt-precorrin 8 <=> H+ + Cobyrinate | cytosol | 5.4.1.2, 5.4.99.60 | cdf:CD630_34300 | -
rxn03512_c: Precorrin 8X 11,12-methylmutase | Precorrin 8 + 3 H+ <=> Hydrogenobyrinate | cytosol | 5.4.1.2, 5.4.99.61 | cdf:CD630_34300 | -

Genes: thv:ADU37_CDS17790, cdc:CD196_3209, tep:TepRe1_0133, saci:Sinac_7157, hcv:FTV88_2344, cdc:CD196_2709, cdc:CD196_3195, cdf:CD630_34380, nid:NPIRD3C_0475, fgo:C4N16_00305, cdc:CD196_3200, cdc:CD196_2533, cdc:CD196_3208, cdc:CD196_1794, cdc:CD196_3198, kal:KALB_1452, cdf:CD630_34260, cdc:CD196_1602, mhaz:BHR79_08075, ruk:A4V00_03225, cyb:CYB_0714, cdc:CD196_3212, thep:DYI95_010310, ial:IALB_0540, cdc:CD196_3196, ncn:BZZ01_15460, cdc:CD196_3197, hhl:Halha_1844, roc:HF520_03170, dca:Desca_0473, grl:LPB144_08830, cdc:CD196_1655, cdf:CD630_34230, cdc:CD196_3201, cdf:CD630_34350, cdc:CD196_3210, fpa:FPR_29210, fpr:FP2_02770, cdc:CD196_3205, pth:PTH_0951, shi:Shel_21220, cdf:CD630_34390, cdc:CD196_3207, cdf:CD630_34300, cdc:CD196_3194, cdc:CD196_3213